Fatty acid biosynthesis in Yarrowia lipolytica
Subsystem of Genome-scale model of Yarrowia lipolytica W29 (yhong075-sketch/iyali26_gem), a genome-scale metabolic model of Yarrowia lipolytica. It holds 17 reactions and 9 genes.

- ATP + acetyl-CoA + bicarbonate + H+_p+1 => phosphate + ADP + malonyl-CoA in the mitochondria. acetyl-Coa carboxylase (EC 6.4.1.2), encoded by YALI1_C15991g [YALI1C15991g].
- ACP1 + malonyl-CoA <=> CoA + carboxyacetyl-ACP in the mitochondria. malonyl-CoA-ACP transacylase (EC 2.3.1.39), encoded by YALI1_E22262g [YALI1E22262g].
- H+_p+1 + acetyl-ACP + carboxyacetyl-ACP => CO2 + ACP1 + acetoacetyl-ACP in the mitochondria. B-ketoacyl-ACP synthase (acetoacetyl-ACP), encoded by YALI1_F38317g [YALI1F38317g] and YALI1_D18037g [YALI1D18037g].
- H+_p+1 + NADPH + acetoacetyl-ACP => NADP(+)_C21H28N7O17P3 + 3-hydroxybutanoyl-ACP in the mitochondria. 3-oxoacyl-ACP reductase (3-hydroxybutanoyl-ACP), encoded by YALI1_F37498g [YALI1F37498g].
- 3-hydroxybutanoyl-ACP <=> H2O + trans-but-2-enoyl-ACP in the mitochondria. 3-hydroxyacyl-thioester dehydratase (trans-but-2-enoyl-ACP), encoded by COBRAProtein75 [YALI1A20089g].
- H+_p+1 + NADPH + trans-but-2-enoyl-ACP => NADP(+)_C21H28N7O17P3 + butanoyl-ACP in the mitochondria. enoyl-ACP reductase (butanoyl-ACP) (EC 1.3.1.104), encoded by COBRAProtein76 [YALI1C26939g].
- H+_p+1 + carboxyacetyl-ACP + butanoyl-ACP => CO2 + ACP1 + 3-oxo-hexanoyl-ACP in the mitochondria. B-ketoacyl-ACP synthase (3-oxo-hexanoyl-ACP), encoded by YALI1_F38317g [YALI1F38317g] and YALI1_D18037g [YALI1D18037g].
- H+_p+1 + NADPH + 3-oxo-hexanoyl-ACP => NADP(+)_C21H28N7O17P3 + 3-hydroxyhexanoyl-ACP in the mitochondria. 3-oxoacyl-ACP reductase (3-hydroxyhexanoyl-ACP), encoded by YALI1_F37498g [YALI1F37498g].
- 3-hydroxyhexanoyl-ACP <=> H2O + trans-hex-2-enoyl-ACP in the mitochondria. 3-hydroxyacyl-thioester dehydratase (trans-hex-2-enoyl-ACP), encoded by COBRAProtein75 [YALI1A20089g].
- H+_p+1 + NADPH + trans-hex-2-enoyl-ACP => NADP(+)_C21H28N7O17P3 + hexanoyl-ACP in the mitochondria. enoyl-ACP reductase (hexanoyl-ACP) (EC 1.3.1.104), encoded by COBRAProtein76 [YALI1C26939g].
- H+_p+1 + carboxyacetyl-ACP + hexanoyl-ACP => CO2 + ACP1 + 3-oxo-octanoyl-ACP in the mitochondria. B-ketoacyl-ACP synthase (3-oxo-octanoyl-ACP), encoded by YALI1_F38317g [YALI1F38317g] and YALI1_D18037g [YALI1D18037g].
- H+_p+1 + NADPH + 3-oxo-octanoyl-ACP => NADP(+)_C21H28N7O17P3 + 3-hydroxyoctanoyl-ACP in the mitochondria. 3-oxoacyl-ACP reductase (3-hydroxyoctanoyl-ACP), encoded by YALI1_F37498g [YALI1F37498g].
- 3-hydroxyoctanoyl-ACP <=> H2O + trans-oct-2-enoyl-ACP in the mitochondria. 3-hydroxyacyl-thioester dehydratase (trans-oct-2-enoyl-ACP), encoded by COBRAProtein75 [YALI1A20089g].
- H+_p+1 + NADPH + trans-oct-2-enoyl-ACP => NADP(+)_C21H28N7O17P3 + octanoyl-ACP in the mitochondria. enoyl-ACP reductase (octanoyl-ACP) (EC 1.3.1.104), encoded by COBRAProtein76 [YALI1C26939g].
- acetyl-CoA + ACP1 <=> CoA + acetyl-ACP in the mitochondria. acetyl-CoA ACP transacylase (EC 2.3.1.38, 1.3.1.104, 2.3.1.39), encoded by (YALI1_F38317g [YALI1F38317g] and COBRAProtein75 [YALI1A20089g] and COBRAProtein76 [YALI1C26939g] and YALI1_D18037g [YALI1D18037g]) or (YALI1_D32594g [YALI1D32594g] and YALI1_F37498g [YALI1F37498g] and YALI1_E22262g [YALI1E22262g]).
- acetyl-CoA + ATP + bicarbonate + H+_p+1 => phosphate + ADP + malonyl-CoA in the cytoplasm. acetyl-CoA carboxylase (EC 6.4.1.2), encoded by YALI1_C15991g [YALI1C15991g] and YALI1_E35955g [YALI1E35955g].
- acetyl-CoA + malonate + 2 H+_p+1 <=> acetate + malonyl-CoA in the cytoplasm. Acetyl-CoA:malonate CoA-transferase (EC 2.8.3.3), no gene assigned.